One subsystem of Pediococcus pentosaceus ATCC 25745 (saranicolesousa/Project), a genome-scale metabolic model of Pediococcus pentosaceus ATCC 25745: 4 reactions and 4 genes.
The model file names no subsystems; reactions are grouped by the subsystem or pathway that their identifiers have in BiGG, VMH, KEGG or MetaCyc, so a group may be only a fragment of its pathway.

1. aspartate-semialdehyde dehydrogenase, EC 1.2.1.11
   phosphate + NADP+ + L-Aspartate 4-semialdehyde ⇌ H+ + NADPH + 4-Phospho-L-aspartate  (cytoplasm)
   Genes: 278197.10.peg.114

2. aspartate kinase, EC 2.7.2.4
   ATP + L-aspartate(1-) ⇌ ADP + 4-Phospho-L-aspartate  (cytoplasm)
   Genes: 278197.10.peg.121

3. diaminopimelate epimerase, EC 5.1.1.7
   LL-2,6-Diaminoheptanedioate ⇌ meso-2,6-Diaminoheptanedioate  (cytoplasm)
   Genes: g.647.peg.88

4. diaminopimelate decarboxylase, EC 4.1.1.20
   H+ + meso-2,6-Diaminoheptanedioate → CO2 + L-lysinium(1+)  (cytoplasm)
   Genes: g.647.peg.300

Genes: 278197.10.peg.114, 278197.10.peg.121, g.647.peg.300, g.647.peg.88

Subsystem: Threonine and Lysine Metabolism